One subsystem of Arthrobacter_CORRECTED (javiersolerasanchez/TFG_MicrobialCommunity), a genome-scale metabolic model of an organism or community that the file does not name: 10 reactions and 16 genes.
The model file names no subsystems; reactions are grouped by the subsystem or pathway that their identifiers have in BiGG, VMH, KEGG or MetaCyc, so a group may be only a fragment of its pathway.

reaction | equation | compartment | EC | gene rule | PMID
Reaction Added from: gene association: original name:ATP:1D-1-guanidino-3-amino-1,3-dideoxy-scyllo-inositol6-phosphotransferase added from:Arthrobacter_aurescens_TC1_SEED_model | ATP [cytosol_0] + 1D-1-Guanidino-3-amino-1,3-dideoxy-scyllo-inositol [cytosol] <-> ADP [cytosol_0] + N1-Amidinostreptamine 6-phosphate [cytosol] | several | 2.7.1.- | - | -
dTTP:alpha-D-glucose-1-phosphate thymidylyltransferase | Glucose-1-phosphate + TTP <-> PPi + dTDPglucose | cytosol_0 | 2.7.7.24 | kb|g.684.peg.1257 or kb|g.684.peg.2613 | -
dTDPglucose 4,6-hydro-lyase | dTDPglucose <-> H2O + dTDP-4-oxo-6-deoxy-D-glucose | cytosol_0 | 4.2.1.46 | kb|g.684.peg.1612 or kb|g.684.peg.2720 | -
dTDP-4-dehydro-6-deoxy-D-glucose 3,5-epimerase | dTDP-4-oxo-6-deoxy-D-glucose <-> dTDP-4-oxo-L-rhamnose | cytosol_0 | 5.1.3.13 | kb|g.684.peg.2813 or kb|g.684.peg.1184 | -
dTDP-6-deoxy-L-mannose:NADP+ 4-oxidoreductase | NADP + dTDP-rhamnose <-> NADPH + H+ + dTDP-4-oxo-L-rhamnose | cytosol_0 | 1.1.1.133 | kb|g.684.peg.2813 or kb|g.684.peg.1184 | -
Reaction Added from: gene association: original name:ATP:D-glucose 6-phosphotransferase added from:Arthrobacter_aurescens_TC1_SEED_model | ATP + D-Glucose <-> ADP + D-glucose-6-phosphate | cytosol_0 | 2.7.1.1, 2.7.1.2 | - | -
Reaction Added from: gene association: original name:1D-myo-inositol-3-phosphate lyase (isomerizing) added from:Arthrobacter_aurescens_TC1_SEED_model | D-glucose-6-phosphate <-> Inositol 3-phosphate | cytosol_0 | 5.5.1.4 | - | -
1D-myo-Inositol 3-phosphate phosphahydrolase | H2O + Inositol 3-phosphate <-> Phosphate + H+ + L-Inositol | cytosol_0 | 3.1.3.25 | kb|g.684.peg.761 | -
myo-Inositol:NAD+ 2-oxidoreductase | NAD + L-Inositol <-> NADH + H+ + 2-Inosose | cytosol_0 | 1.1.1.18 | kb|g.684.peg.1684 or kb|g.684.peg.1603 or kb|g.684.peg.1174 or kb|g.684.peg.1888 or kb|g.684.peg.3515 or kb|g.684.peg.1869 or kb|g.684.peg.1505 or kb|g.684.peg.2864 or kb|g.684.peg.1502 | -
Reaction Added from: gene association: original name:ATP:streptomycin 6-phosphotransferase added from:Arthrobacter_aurescens_TC1_SEED_model | ATP [cytosol_0] + Streptomycin [cytosol] -> ADP [cytosol_0] + Streptomycin 6-phosphate [cytosol] | several | 2.7.1.72 | - | -

Genes: kb|g.684.peg.2813, kb|g.684.peg.1184, kb|g.684.peg.761, kb|g.684.peg.1257, kb|g.684.peg.2613, kb|g.684.peg.1612, kb|g.684.peg.2720, kb|g.684.peg.1684, kb|g.684.peg.1603, kb|g.684.peg.1174, kb|g.684.peg.1888, kb|g.684.peg.3515, kb|g.684.peg.1869, kb|g.684.peg.1505, kb|g.684.peg.2864, kb|g.684.peg.1502

Subsystem: Streptomycin biosynthesis